# Cardiolipin Biosynthesis CL(i-14:0/15:0/22:0/23:0) (PW317876)

Organism: Mus musculus
Category: Metabolic
Propagated by homology from PW234826

## Description
Cardiolipin (CL) is an important component of the inner mitochondrial membrane where it constitutes about 20% of the total lipid composition. It is essential for the optimal function of numerous enzymes that are involved in mitochondrial energy metabolism (Wikipedia). Cardiolipin biosynthesis occurs mainly in the mitochondria, but there also exists an alternative synthesis route for CDP-diacylglycerol that takes place in the endoplasmic reticulum. This second route may supplement this pathway. All membrane-localized enzymes are coloured dark green in the image. First, dihydroxyacetone phosphate (or glycerone phosphate) from glycolysis is used by the cytosolic enzyme glycerol-3-phosphate dehydrogenase [NAD(+)] to synthesize sn-glycerol 3-phosphate. Second, the mitochondrial outer membrane enzyme glycerol-3-phosphate acyltransferase esterifies an acyl-group to the sn-1 position of sn-glycerol 3-phosphate to form 1-acyl-sn-glycerol 3-phosphate (lysophosphatidic acid or LPA). Third, the enzyme 1-acyl-sn-glycerol-3-phosphate acyltransferase converts LPA into phosphatidic acid (PA or 1,2-diacyl-sn-glycerol 3-phosphate) by esterifying an acyl-group to the sn-2 position of the glycerol backbone. PA is then transferred to the inner mitochondrial membrane to continue cardiolipin synthesis. Fourth, magnesium-dependent phosphatidate cytidylyltransferase catalyzes the conversion of PA into CDP-diacylglycerol. Fifth, CDP-diacylglycerol--glycerol-3-phosphate 3-phosphatidyltransferase synthesizes phosphatidylglycerophosphate (PGP). Sixth, phosphatidylglycerophosphatase and protein-tyrosine phosphatase dephosphorylates PGP to form phosphatidylglycerol (PG). Last, cardiolipin synthase catalyzes the synthesis of cardiolipin by transferring a phosphatidyl group from a second CDP-diacylglycerol to PG. It requires a divalent metal cation cofactor.

## Reactions among these elements
1. Dihydroxyacetone phosphate + NADH => Glycerol 3-phosphate + NAD; enzyme: Glycerol-3-phosphate dehydrogenase [NAD(+)], cytoplasmic (Gpd1)
2. Isotetradecanoyl-CoA + Glycerol 3-phosphate => Coenzyme A + LysoPA(i-14:0/0:0); enzyme: Glycerol-3-phosphate acyltransferase

## Proteins
Glycerol-3-phosphate dehydrogenase [NAD(+)], cytoplasmic (Gpd1, P13707); Glycerol-3-phosphate dehydrogenase [NAD(+)], cytoplasmic (Gpd1, Q5DTS5); 1-Acyl-sn-glycerol-3-phosphate acyltransferase epsilon (Agpat5, Q9D1E8); 1-acyl-sn-glycerol-3-phosphate acyltransferase epsilon (Agpat5, Q8CGN6); Phosphatidate cytidylyltransferase 2 (Cds2, Q99L43); Phosphatidate cytidylyltransferase 2 (Cds2, Q6NSU1); CDP-diacylglycerol--glycerol-3-phosphate 3-phosphatidyltransferase, mitochondrial (Pgs1, Q8BHF7); CDP-diacylglycerol--glycerol-3-phosphate 3-phosphatidyltransferase, mitochondrial (Pgs1, Q8R4R7); Phosphatidylglycerophosphatase and protein-tyrosine phosphatase 1 (Ptpmt1, Q66GT5); Phosphatidylglycerophosphatase and protein-tyrosine phosphatase 1 (Ptpmt1, Q9D622); Glycerol-3-phosphate acyltransferase; Cardiolipin synthase

## Genes in the diagram
Gpam, Crls1

## Metabolites
Coenzyme A; Cytidine monophosphate; Cytidine triphosphate; Dihydroxyacetone phosphate; Glycerol 3-phosphate; Hydrogen Ion; Isotetradecanoyl-CoA; LysoPA(i-14:0/0:0); NAD; NADH; Pentadecanoyl-CoA; PG(16:0/16:0); Phosphate; Pyrophosphate; Water